One subsystem of Path2Models BMID000000141513, a genome-scale metabolic model of Thermomonospora curvata (strain ATCC 19995 / DSM 43183 / JCM 3096 / NCIMB 10081): 30 reactions and 61 genes.
The model assigns no subsystems; reactions are grouped by the KEGG pathway of their KEGG reaction, so a group may be only a fragment of its pathway. Arrows are two-way because the pipeline did not curate directions.

reaction | equation | compartment | EC | gene rule | PMID
Butanoyl-CoA:oxygen 2-oxidoreductase | H(+) + crotonoyl-CoA(4-) + FADH2 <-> H(+) + butanoyl-CoA + FAD | intracellular | 1.3.3.6, 1.3.8.1, 1.3.8.7, 1.3.99.-, 1.3.99.2, 1.3.99.3 | Tcur_1227 or Tcur_1158 or Tcur_2090 | -
butanoyl-CoA:acetyl-CoA C-butanoyltransferase | CoA + 3-oxohexanoyl-CoA <-> acetyl-CoA(4-) + butanoyl-CoA | intracellular | 2.3.1.155, 2.3.1.16, 2.3.1.9 | Tcur_0842 or Tcur_1472 or Tcur_1860 or Tcur_2713 or Tcur_3474 or Tcur_3495 or Tcur_3654 or Tcur_3890 or Tcur_3981 or Tcur_1760 | -
Hexanoyl-CoA:acetyl-CoA C-acyltransferase | CoA + 3-oxooctanoyl-CoA <-> acetyl-CoA(4-) + hexanoyl-CoA | intracellular | 2.3.1.155, 2.3.1.16, 2.3.1.9 | Tcur_1760 | -
Octanoyl-CoA:acetyl-CoA C-acyltransferase | CoA + 3-oxodecanoyl-CoA <-> acetyl-CoA(4-) + octanoyl-CoA(4-) | intracellular | 2.3.1.155, 2.3.1.16, 2.3.1.9 | Tcur_1760 | -
Decanoyl-CoA:acetyl-CoA C-acyltransferase | CoA + 3-oxolauroyl-CoA <-> acetyl-CoA(4-) + decanoyl-CoA | intracellular | 2.3.1.155, 2.3.1.16, 2.3.1.9 | Tcur_1760 | -
Lauroyl-CoA:acetyl-CoA C-acyltransferase | CoA + 3-oxotetradecanoyl-CoA <-> acetyl-CoA(4-) + lauroyl-CoA(4-) | intracellular | 2.3.1.155, 2.3.1.16, 2.3.1.9 | Tcur_1760 | -
myristoyl-CoA:acetylCoA C-myristoyltransferase | CoA + 3-oxopalmitoyl-CoA(4-) <-> acetyl-CoA(4-) + myristoyl-CoA(4-) | intracellular | 2.3.1.155, 2.3.1.16, 2.3.1.9 | Tcur_1760 | -
Acetyl-CoA:acetyl-CoA C-acetyltransferase | CoA + acetoacetyl-CoA(4-) <-> 2 acetyl-CoA(4-) | intracellular | 2.3.1.16, 2.3.1.9 | Tcur_0842 or Tcur_1472 or Tcur_1860 or Tcur_2713 or Tcur_3474 or Tcur_3495 or Tcur_3654 or Tcur_3890 or Tcur_3981 | -
Tetradecanoyl-CoA:(acceptor) 2,3-oxidoreductase | H(+) + myristoyl-CoA(4-) + FAD <-> H(+) + FADH2 + trans-tetradec-2-enoyl-CoA | intracellular | 1.3.3.6, 1.3.8.7, 1.3.8.8, 1.3.8.9, 1.3.99.-, 1.3.99.13, 1.3.99.3 | Tcur_1158 or Tcur_2090 | -
(S)-3-Hydroxytetradecanoyl-CoA hydro-lyase | H2O + trans-tetradec-2-enoyl-CoA <-> (S)-3-hydroxytetradecanoyl-CoA | intracellular | 4.2.1.17, 4.2.1.74 | Tcur_0577 or Tcur_2372 or Tcur_2497 or Tcur_3985 or Tcur_4614 or Tcur_4618 | -
Lauroyl-CoA:(acceptor) 2,3-oxidoreductase | H(+) + lauroyl-CoA(4-) + FAD <-> H(+) + FADH2 + trans-dodec-2-enoyl-CoA(4-) | intracellular | 1.3.3.6, 1.3.8.7, 1.3.8.8, 1.3.99.-, 1.3.99.13, 1.3.99.3 | Tcur_1158 or Tcur_2090 | -
(S)-3-Hydroxydodecanoyl-CoA hydro-lyase | H2O + trans-dodec-2-enoyl-CoA(4-) <-> (S)-3-hydroxylauroyl-CoA | intracellular | 4.2.1.17, 4.2.1.74 | Tcur_0577 or Tcur_2372 or Tcur_2497 or Tcur_3985 or Tcur_4614 or Tcur_4618 | -
Decanoyl-CoA:(acceptor) 2,3-oxidoreductase | H(+) + FADH2 + trans-dec-2-enoyl-CoA <-> H(+) + decanoyl-CoA + FAD | intracellular | 1.3.3.6, 1.3.8.7, 1.3.8.8, 1.3.99.-, 1.3.99.13, 1.3.99.3 | Tcur_1158 or Tcur_2090 | -
Octanoyl-CoA:oxygen 2-oxidoreductase | H(+) + octanoyl-CoA(4-) + FAD <-> H(+) + FADH2 + trans-oct-2-enoyl-CoA | intracellular | 1.3.3.6, 1.3.8.7, 1.3.8.8, 1.3.99.-, 1.3.99.13, 1.3.99.3 | Tcur_1158 or Tcur_2090 | -
(S)-Hydroxyoctanoyl-CoA hydro-lyase | H2O + trans-oct-2-enoyl-CoA <-> (S)-3-hydroxyoctanoyl-CoA | intracellular | 4.2.1.17, 4.2.1.74 | Tcur_0577 or Tcur_2372 or Tcur_2497 or Tcur_3985 or Tcur_4614 or Tcur_4618 | -
Hexanoyl-CoA:(acceptor) 2,3-oxidoreductase | H(+) + FADH2 + trans-hex-2-enoyl-CoA <-> H(+) + hexanoyl-CoA + FAD | intracellular | 1.3.3.6, 1.3.8.1, 1.3.8.7, 1.3.8.8, 1.3.99.-, 1.3.99.13, 1.3.99.2, 1.3.99.3 | Tcur_1227 or Tcur_1158 or Tcur_2090 | -
(S)-3-Hydroxybutanoyl-CoA hydro-lyase | H2O + crotonoyl-CoA(4-) <-> (S)-3-hydroxybutanoyl-CoA(4-) | intracellular | 4.2.1.-, 4.2.1.116, 4.2.1.17, 4.2.1.55 | Tcur_0577 or Tcur_2372 or Tcur_2497 or Tcur_3985 or Tcur_4614 or Tcur_4618 or MetaCyc_GHHD_339_MONOMER or MetaCyc_GHHD_588_MONOMER or MetaCyc_GHHD_784_MONOMER or MetaCyc_GHHD_1166_MONOMER or MetaCyc_GHHD_1248_MONOMER or MetaCyc_GHHD_2287_MONOMER or MetaCyc_GHHD_2419_MONOMER or MetaCyc_GHHD_2544_MONOMER or MetaCyc_GHHD_2634_MONOMER or MetaCyc_GHHD_2750_MONOMER or MetaCyc_GHHD_2753_MONOMER or MetaCyc_GHHD_2773_MONOMER or MetaCyc_GHHD_2861_MONOMER or MetaCyc_GHHD_3000_MONOMER or MetaCyc_GHHD_3512_MONOMER or MetaCyc_GHHD_3732_MONOMER or MetaCyc_GHHD_4050_MONOMER or MetaCyc_GHHD_4686_MONOMER or MetaCyc_GHHD_4690_MONOMER or MetaCyc_GHHD_4805_MONOMER | -
(S)-3-Hydroxybutanoyl-CoA:NAD+ oxidoreductase | H(+) + NADH(2-) + acetoacetyl-CoA(4-) <-> (S)-3-hydroxybutanoyl-CoA(4-) + NAD(+) | intracellular | 1.1.1.157, 1.1.1.211, 1.1.1.35 | Tcur_3900 | -
primary_alcohol:NAD+ oxidoreductase | H(+) + NADH(2-) + aldehyde <-> NAD(+) + a primary alcohol | intracellular | 1.1.1.1, 1.1.1.71 | Tcur_2022 or Tcur_2810 or Tcur_4959 or MetaCyc_GHHD_2059_MONOMER | -
Alkane,reduced-rubredoxin:oxygen 1-oxidoreductase | A + dioxygen + a reduced rubredoxin <-> H2O + an oxidized rubredoxin + a primary alcohol | intracellular | 1.14.15.3 | Tcur_0560 | -
Fatty acid,reduced rubredoxin:oxygen oxidoreductase (omega-hydroxylating) | H2O + an oxidized rubredoxin + omega-hydroxy fatty acid <-> dioxygen + a reduced rubredoxin + fatty acid anion | intracellular | 1.14.15.3 | Tcur_0560 | -
rubredoxin:NAD+ oxidoreductase | H(+) + 2 a reduced rubredoxin + NAD(+) <-> NADH(2-) + 2 an oxidized rubredoxin | intracellular | 1.18.1.1, 1.18.1.3, 1.18.1.4 | - | -
Aldehyde:NAD+ oxidoreductase | H2O + aldehyde + NAD(+) <-> 2 H(+) + NADH(2-) + fatty acid anion | intracellular | 1.2.1.3, 1.2.1.5 | Tcur_2580 or MetaCyc_GHHD_334_MONOMER or MetaCyc_GHHD_867_MONOMER or MetaCyc_GHHD_868_MONOMER or MetaCyc_GHHD_1383_MONOMER or MetaCyc_GHHD_2627_MONOMER or MetaCyc_GHHD_3453_MONOMER or MetaCyc_GHHD_3972_MONOMER or MetaCyc_GHHD_4315_MONOMER | -
Fatty acid,reduced-flavoprotein:oxygen oxidoreductase (omega-hydroxylating) | H2O + an oxidized flavoprotein + omega-hydroxy fatty acid <-> a reduced flavoprotein + dioxygen + fatty acid anion | intracellular | 1.14.15.3 | Tcur_0560 | -
(S)-Hydroxyhexanoyl-CoA hydro-lyase | H2O + trans-hex-2-enoyl-CoA <-> (S)-3-hydroxyhexanoyl-CoA | intracellular | 4.2.1.-, 4.2.1.17, 4.2.1.74 | Tcur_0577 or Tcur_2372 or Tcur_2497 or Tcur_3985 or Tcur_4614 or Tcur_4618 | -
(S)-Hydroxydecanoyl-CoA hydro-lyase | H2O + trans-dec-2-enoyl-CoA <-> (S)-3-hydroxydecanoyl-CoA | intracellular | 4.2.1.17, 4.2.1.74 | Tcur_0577 or Tcur_2372 or Tcur_2497 or Tcur_3985 or Tcur_4614 or Tcur_4618 or MetaCyc_GHHD_339_MONOMER or MetaCyc_GHHD_588_MONOMER or MetaCyc_GHHD_784_MONOMER or MetaCyc_GHHD_1166_MONOMER or MetaCyc_GHHD_1248_MONOMER or MetaCyc_GHHD_2287_MONOMER or MetaCyc_GHHD_2419_MONOMER or MetaCyc_GHHD_2544_MONOMER or MetaCyc_GHHD_2634_MONOMER or MetaCyc_GHHD_2750_MONOMER or MetaCyc_GHHD_2753_MONOMER or MetaCyc_GHHD_2773_MONOMER or MetaCyc_GHHD_2861_MONOMER or MetaCyc_GHHD_3000_MONOMER or MetaCyc_GHHD_3512_MONOMER or MetaCyc_GHHD_3732_MONOMER or MetaCyc_GHHD_4050_MONOMER or MetaCyc_GHHD_4686_MONOMER or MetaCyc_GHHD_4690_MONOMER or MetaCyc_GHHD_4805_MONOMER | -
Glutaryl-CoA:(acceptor) 2,3-oxidoreductase (decarboxylating) | H(+) + CO(2) + crotonoyl-CoA(4-) + FADH2 <-> 2 H(+) + glutaryl-CoA(5-) + FAD | intracellular | 1.3.8.6, 1.3.99.7 | Tcur_0541 | -
Palmitoyl-CoA:oxygen 2-oxidoreductase | H(+) + palmitoyl-CoA + FAD <-> H(+) + FADH2 + (E)-hexadec-2-enoyl-CoA | intracellular | 1.3.3.6, 1.3.8.7, 1.3.8.8, 1.3.8.9, 1.3.99.-, 1.3.99.13, 1.3.99.3 | Tcur_1158 or Tcur_2090 | -
(S)-3-Hydroxyhexadecanoyl-CoA hydro-lyase | H2O + (E)-hexadec-2-enoyl-CoA <-> (S)-3-hydroxypalmitoyl-CoA | intracellular | 4.2.1.17, 4.2.1.74 | Tcur_0577 or Tcur_2372 or Tcur_2497 or Tcur_3985 or Tcur_4614 or Tcur_4618 | -
Palmitate:CoA ligase (AMP-forming) | diphosphate(3-) + AMP + palmitoyl-CoA <-> palmitate + CoA + ATP | intracellular | 6.2.1.12, 6.2.1.3 | Tcur_1238 or Tcur_1581 or Tcur_1727 or Tcur_2259 or Tcur_3051 or Tcur_3839 | -

Subsystem: Fatty acid degradation